One subsystem of output_orthofinder_from_IAI1 (PaulineGHG/aucomana), a genome-scale metabolic model of an organism or community that the file does not name: 3 reactions and 3 genes.

1. D-ribulose-5-phosphate 3-epimerase
   D-ribulose 5-phosphate ⇌ D-xylulose 5-phosphate  (cytosol)
   Genes: EcHS_A3582

2. transketolase 2, thiamin-binding
   D-sedoheptulose 7-phosphate + D-glyceraldehyde 3-phosphate ⇌ D-ribose 5-phosphate + D-xylulose 5-phosphate  (cytosol)
   Genes: (EcHS_A2594) or (EcHS_A3093)

3. transketolase 2, thiamin-binding
   D-erythrose 4-phosphate + D-xylulose 5-phosphate ⇌ β-D-fructofuranose 6-phosphate + D-glyceraldehyde 3-phosphate  (cytosol)
   Genes: (EcHS_A2594) or (EcHS_A3093)

Subsystem: pentose phosphate pathway (partial)